Alanine and aspartate metabolism in Citrobacter freundii 4 7 47CFAA
Subsystem of AGORA2 Citrobacter freundii 4 7 47CFAA, a genome-scale metabolic model of Citrobacter freundii 4 7 47CFAA, version 2.01. It holds 14 reactions and 30 genes.

1. Alanine Racemase, EC 5.1.1.1
   L-alanine <=> D-alanine  (cytosol)
   Genes: 742730.3.686.peg or 742730.3.3783.peg or 742730.3.3988.peg

2. D-alanine--D-alanine ligase (EC 6.3.2.4)
   2 D-alanine + ATP => ADP + D-Alanyl-D-alanine + H+ + phosphate  (cytosol)

3. D-Amino acid dehydrogenase, EC 1.4.99.1
   D-alanine + FAD + H2O => FADH2 + Ammonium + Pyruvate  (cytosol)
   Genes: WP_003833553.1 or HMPREF9428_RS04300

4. N-Acetyl-L-Aspartate Amidohydrolase, EC 3.5.1.15
   N-acetyl-L-aspartate(2-) + H2O => Acetate + L-aspartate  (cytosol)
   Genes: HMPREF9428_RS07180 or WP_003831673.1

5. Argininosuccinate Synthase, EC 6.3.4.5
   L-aspartate + ATP + L-citrulline => AMP + N(omega)-(L-Arginino)succinate + H+ + Diphosphate  (cytosol)
   Genes: 742730.3.1476_23.peg

6. Argininosuccinate Lyase, EC 4.3.2.1
   N(omega)-(L-Arginino)succinate <=> L-arginine + Fumarate  (cytosol)
   Genes: 742730.3.3321_25.peg or 742730.3.350_25.peg or 742730.3.8_26.peg

7. Asparagine Synthase (Glutamine-Hydrolysing), EC 6.3.5.4
   L-aspartate + ATP + L-glutamine + H2O => AMP + L-asparagine + L-glutamate + H+ + Diphosphate  (cytosol)
   Genes: 742730.3.2807_11.peg

8. L Aspartate ammonia ligase ADP forming
   L-aspartate + ATP + Ammonium <=> ADP + L-asparagine + H+ + phosphate  (cytosol)
   Genes: HMPREF9428_RS17130

9. L-Asparagine:hydroxylamine gamma-aspartyltransferase
   L-asparagine + H+ + Hydroxylamine <=> L-Aspartylhydroxamate + Ammonium  (cytosol)
   Genes: JMV71_RS16600 [WP_003831404.1]

10. L-Asparagine Amidohydrolase / Cyanoamino Acid Metabolism / Nitrogen Metabolism Ec:3.5.1.1 Ec:3.5.1.38
   L-asparagine + H2O => L-aspartate + Ammonium  (cytosol)
   Genes: 742730.3.146_15.peg or 742730.3.3380_16.peg

11. asparagine synthetase, EC 6.3.1.1
   L-aspartate + ATP + Ammonium => AMP + L-asparagine + H+ + Diphosphate  (cytosol)
   Genes: 742730.3.820.peg

12. L-aspartase, EC 4.3.1.1
   L-aspartate => Fumarate + Ammonium  (cytosol)
   Genes: WP_003830668.1 or HMPREF9428_RS12695

13. Aspartate Transaminase, EC 2.6.1.1
   2-Oxoglutarate + L-aspartate <=> L-glutamate + Oxaloacetate  (cytosol)
   Genes: 742730.3.1968.peg or 742730.3.2411.peg or 742730.3.2415.peg or 742730.3.2583.peg or 742730.3.3055.peg or 742730.3.3206.peg or 742730.3.3768.peg or 742730.3.415.peg or 742730.3.4504.peg

14. threo-3-hydroxy-L-aspartate ammonia-lyase
   threo-3-Hydroxy-L-aspartate <=> Ammonium + Oxaloacetate  (cytosol)
   Genes: HMPREF9428_RS09570 or WP_003831427.1

Genes: 742730.3.686.peg, 742730.3.3783.peg, 742730.3.3988.peg, 742730.3.3321_25.peg, 742730.3.350_25.peg, 742730.3.8_26.peg, 742730.3.1476_23.peg, 742730.3.2807_11.peg, 742730.3.820.peg, HMPREF9428_RS17130, WP_003830668.1, HMPREF9428_RS12695, 742730.3.1968.peg, 742730.3.2411.peg, 742730.3.2415.peg, 742730.3.2583.peg, 742730.3.3055.peg, 742730.3.3206.peg, 742730.3.3768.peg, 742730.3.415.peg, 742730.3.4504.peg, WP_003833553.1, HMPREF9428_RS04300, JMV71_RS16600, HMPREF9428_RS07180, WP_003831673.1, HMPREF9428_RS09570, WP_003831427.1, 742730.3.146_15.peg, 742730.3.3380_16.peg